One subsystem of Path2Models BMID000000141041, a genome-scale metabolic model of Scheffersomyces stipitis (strain ATCC 58785 / CBS 6054 / NBRC 10063 / NRRL Y-11545): 22 reactions and 41 genes.
The model assigns no subsystems; reactions are grouped by the KEGG pathway of their KEGG reaction, so a group may be only a fragment of its pathway. Arrows are two-way because the pipeline did not curate directions.

reaction | equation | compartment | EC | gene rule | PMID
Succinate:CoA ligase (ADP-forming) | ADP + phosphate + succinyl-CoA(5-) <-> CoA + succinate(2-) + ATP | intracellular | 6.2.1.4, 6.2.1.5 | LSC2 [PICST_66961] or LSC1 [PICST_69303] | -
Succinate:(acceptor) oxidoreductase | H(+) + succinate(2-) + FAD <-> H(+) + FADH2 + fumarate(2-) | intracellular | 1.3.5.1, 1.3.99.1 | SDH6 [PICST_35527] or SDH2 [PICST_50416] or SDH12 [PICST_66251] or PICST_90476 | -
(S)-malate hydro-lyase (fumarate-forming) | H2O + fumarate(2-) <-> (S)-malate | intracellular | 4.2.1.2 | FUM12 [PICST_74587] or FUM11 [PICST_85745] | -
(S)-malate:NAD+ oxidoreductase | H(+) + NADH(2-) + oxaloacetate <-> NAD(+) + (S)-malate | intracellular | 1.1.1.299, 1.1.1.37, 1.1.1.38 | MDH1 [PICST_40132] or MDH1-1 [PICST_66451] or MDH1-3 [PICST_78343] | -
5-methyltetrahydrofolate:NAD+ oxidoreductase | H(+) + NADH(2-) + (6R)-5,10-methylenetetrahydrofolate <-> 5-methyltetrahydrofolate(2-) + NAD(+) | intracellular | 1.5.1.20 | MET13 [PICST_71674] or PICST_83803 | -
isocitrate hydro-lyase (cis-aconitate-forming) | H2O + cis-aconitate(3-) <-> isocitrate(3-) | intracellular | 4.2.1.3 | ACO1 [PICST_85181] or ACO2 [PICST_90724] | -
Isocitrate:NADP+ oxidoreductase (decarboxylating) | CO(2) + 2-oxoglutarate + NADPH <-> NADP(+) + isocitrate(3-) | intracellular | 1.1.1.42 | IDP2 [PICST_43870] or IDP1 [PICST_72104] or IDH2 [PICST_42313] or IDH1 [PICST_91057] | -
3-hydroxypropionate:NADP+ oxidoreductase | H(+) + 3-oxopropanoate + NADPH <-> NADP(+) + 3-hydroxypropanoate | intracellular | 1.1.1.-, 1.1.1.298 | YIM4 [PICST_80053] | -
3-oxopropanoate:NADP+ oxidoreductase (CoA-malonylating) | H(+) + malonyl-CoA(5-) + NADPH <-> CoA + 3-oxopropanoate + NADP(+) | intracellular | 1.2.1.-, 1.2.1.18, 1.2.1.75 | ALD6 [PICST_80168] | -
5,10-methylenetetrahydrofolate:NADP+ oxidoreductase | (6R)-5,10-methylenetetrahydrofolate + NADP(+) <-> (6R)-5,10-methenyltetrahydrofolate + NADPH | intracellular | 1.5.1.5 | MIS12 [PICST_80013] or MIS11 [PICST_88119] or PICST_73792 | -
5,10-Methenyltetrahydrofolate 5-hydrolase (decyclizing) | H2O + (6R)-5,10-methenyltetrahydrofolate <-> H(+) + 10-formyltetrahydrofolate(2-) | intracellular | 3.5.4.9, 6.3.4.3 | MIS12 [PICST_80013] or MIS11 [PICST_88119] | -
Formate:tetrahydrofolate ligase (ADP-forming) | ATP + formate + (6S)-5,6,7,8-tetrahydrofolate <-> 10-formyltetrahydrofolate(2-) + ADP + phosphate | intracellular | 3.5.4.9, 6.3.4.3 | MIS12 [PICST_80013] or MIS11 [PICST_88119] or ADE8 [PICST_34864] or ADE17 [PICST_68505] | -
citrate hydro-lyase (cis-aconitate-forming) | H2O + cis-aconitate(3-) <-> citrate | intracellular | 4.2.1.3, 4.2.1.4 | ACO1 [PICST_85181] or ACO2 [PICST_90724] | -
acetyl-CoA:oxaloacetate C-acetyltransferase [(pro-S)-carboxymethyl-forming, ADP-phosphorylating] | CoA + citrate + ATP <-> acetyl-CoA(4-) + oxaloacetate + ADP + phosphate | intracellular | 2.3.3.8, 4.1.3.6 | CIT1 [PICST_85554] | -
Acetate:CoA ligase (AMP-forming) | diphosphate(3-) + AMP + acetyl-CoA(4-) <-> CoA + acetate + ATP | intracellular | 6.2.1.1 | ACS2 [PICST_79135] or ACS1 [PICST_89873] | -
Acetyl-CoA:acetyl-CoA C-acetyltransferase | CoA + acetoacetyl-CoA(4-) <-> 2 acetyl-CoA(4-) | intracellular | 2.3.1.16, 2.3.1.9 | ERG10 [PICST_31707] | -
Acetyl-CoA:carbon-dioxide ligase (ADP-forming) | H(+) + malonyl-CoA(5-) + ADP + phosphate <-> acetyl-CoA(4-) + ATP + bicarbonate | intracellular | 6.4.1.2 | ACC1 [PICST_81158] | -
Pyruvate:carbon-dioxide ligase (ADP-forming) | pyruvate + ATP + bicarbonate <-> H(+) + oxaloacetate + ADP + phosphate | intracellular | 6.4.1.1 | PICST_90975 | -
phosphate:oxaloacetate carboxy-lyase (adding phosphate;phosphoenolpyruvate-forming) | H(+) + oxaloacetate + phosphate <-> CO(2) + H2O + phosphoenolpyruvate | intracellular | 4.1.1.31 | PCK1 [PICST_71471] | -
pyruvate:ferredoxin 2-oxidoreductase (CoA-acetylating) | H(+) + CO(2) + reduced ferredoxin + acetyl-CoA(4-) <-> CoA + oxidized ferredoxin + pyruvate | intracellular | 1.2.7.-, 1.2.7.1 | LPD1 [PICST_36951] or PDB1 [PICST_68238] or PDA1 [PICST_80322] or PDX1 [PICST_81177] or LAT1 [PICST_82614] | -
2-oxoglutarate:ferredoxin oxidoreductase (decarboxylating) | 2 H(+) + CO(2) + 2 reduced ferredoxin + succinyl-CoA(5-) <-> CoA + 2 oxidized ferredoxin + 2-oxoglutarate | intracellular | 1.2.7.3 | LPD1 [PICST_36951] or KGD2 [PICST_68297] or KGD1 [PICST_79721] | -
ATP:pyruvate,water phosphotransferase | H2O + pyruvate + ATP <-> 2 H(+) + AMP + phosphoenolpyruvate + phosphate | intracellular | 2.7.9.2 | CDC19 [PICST_83166] | -

Genes: ACS2, ACS1, LSC2, LSC1, FUM12, FUM11, ACO1, ACO2, MDH1, MDH1-1, MDH1-3, PICST_90975, ERG10, YIM4, IDP2, IDP1, IDH2, IDH1, ACC1, ALD6, MET13, PICST_83803, MIS12, MIS11, PICST_73792, ADE8, ADE17, LPD1, PDB1, PDA1, PDX1, LAT1, CIT1, PCK1, CDC19, KGD2, KGD1, SDH6, SDH2, SDH12, PICST_90476

Subsystem: Carbon fixation pathways in prokaryotes